EMBL GEMs Flaviflexus massiliensis SIT4: Histidine metabolism
Organism: Flaviflexus massiliensis SIT4
10 reactions and 11 genes.
The model file names no subsystems; reactions are grouped by the subsystem or pathway that their identifiers have in BiGG, VMH, KEGG or MetaCyc, so a group may be only a fragment of its pathway.

1. Phosphoribosylpyrophosphate synthetase, EC 2.7.6.1
   ATP + Alpha-D-Ribose 5-phosphate <=> AMP + H+ + 5-Phospho-alpha-D-ribose 1-diphosphate  (cytosol)
   Genes: WP_054951847.1

2. ATP phosphoribosyltransferase, EC 2.4.2.17
   ATP + 5-Phospho-alpha-D-ribose 1-diphosphate => Diphosphate + 1-(5-Phosphoribosyl)-ATP  (cytosol)
   Genes: WP_054953678.1

3. Phosphoribosyl-ATP pyrophosphatase, EC 3.6.1.31
   H2O + 1-(5-Phosphoribosyl)-ATP => H+ + Diphosphate + 1-(5-Phosphoribosyl)-AMP  (cytosol)
   Genes: WP_054953677.1 or WP_082418349.1

4. Phosphoribosyl-AMP cyclohydrolase, EC 3.5.4.19
   H2O + 1-(5-Phosphoribosyl)-AMP => 1-(5-Phosphoribosyl)-5-[(5-phosphoribosylamino)methylideneamino]imidazole-4-carboxamide  (cytosol)
   Genes: WP_082418349.1

5. 1-(5-phosphoribosyl)-5-[(5-phosphoribosylamino)methylideneamino)imidazole-4-carboxamide isomerase, EC 5.3.1.16
   1-(5-Phosphoribosyl)-5-[(5-phosphoribosylamino)methylideneamino]imidazole-4-carboxamide <=> 5-[(5-phospho-1-deoxyribulos-1-ylamino)methylideneamino]-1-(5-phosphoribosyl)imidazole-4-carboxamide  (cytosol)
   Genes: WP_054952325.1

6. Imidazole-glycerol-3-phosphate synthase, EC 4.1.3.-
   L-Glutamine + 5-[(5-phospho-1-deoxyribulos-1-ylamino)methylideneamino]-1-(5-phosphoribosyl)imidazole-4-carboxamide => 5-Amino-1-(5-Phospho-D-ribosyl)imidazole-4-carboxamide + D-erythro-1-(Imidazol-4-yl)glycerol 3-phosphate + L-Glutamate + H+  (cytosol)
   Genes: WP_054953773.1

7. Imidazoleglycerol-phosphate dehydratase, EC 4.2.1.19
   D-erythro-1-(Imidazol-4-yl)glycerol 3-phosphate => H2O + 3-(Imidazol-4-yl)-2-oxopropyl phosphate  (cytosol)
   Genes: WP_054952322.1

8. Histidinol-phosphate transaminase, EC 2.6.1.9
   L-Glutamate + 3-(Imidazol-4-yl)-2-oxopropyl phosphate => 2-Oxoglutarate + L-Histidinol phosphate  (cytosol)
   Genes: WP_054952321.1 or WP_054953827.1

9. Histidinol-phosphatase, EC 3.1.3.15
   H2O + L-Histidinol phosphate => L-Histidinol + Phosphate  (cytosol)
   Genes: WP_054953218.1

10. Histidinol dehydrogenase, EC 1.1.1.23
   H2O + L-Histidinol + 2 NAD+ => 3 H+ + L-Histidine + 2 NADH  (cytosol)
   Genes: WP_054952317.1

Genes: WP_054953678.1, WP_054952317.1, WP_054953218.1, WP_054952321.1, WP_054953827.1, WP_054953773.1, WP_054952322.1, WP_082418349.1, WP_054953677.1, WP_054952325.1, WP_054951847.1